Transport of unknown mechanism in an organism or community that the file does not name
Subsystem of SRR9274879.asm1 (Gibbons-Lab/2021_microbiome_course_data), a genome-scale metabolic model of an organism or community that the file does not name. It holds 5 reactions and 1 gene.
The model file names no subsystems; reactions are grouped by the subsystem or pathway that their identifiers have in BiGG, VMH, KEGG or MetaCyc, so a group may be only a fragment of its pathway.

- Acetamide [extracellular space] => Acetamide [cytosol]. Acetamide transport, extracellular, no gene assigned.
- Biotin [cytosol] <=> Biotin [extracellular space]. Release of biotin across the basolatral membrane, encoded by k141_47_4.
- 4,5-dihydroxy-2,3-pentanedione [cytosol] => 4,5-dihydroxy-2,3-pentanedione [extracellular space]. DHPt, no gene assigned.
- Isobutanol [cytosol] => Isobutanol [extracellular space]. IBTOLt, no gene assigned.
- (R)-Pantothenate [extracellular space] <=> (R)-Pantothenate [cytosol]. Transport of (R)-Pantothenate, no gene assigned.